# 2-Oxopent-4-enoate Metabolism (PW481663)

Organism: Shigella flexneri 5 str. 8401
Category: Metabolic
Propagated by homology from PW001890

## Summary
The pathway starts with trans-cinnamate interacting with a hydrogen ion, an oxygen molecule, and a NADH through a cinnamate dioxygenase resulting in a NAD and a cis-3-(3-Carboxyethenyl)-3,5-cyclohexadiene-1,2-diol which then interact together through a 2,3-dihydroxy-2,3-dihydrophenylpropionate dehydrogenase resulting in the release of a hydrogen ion, an NADH molecule and a 2,3 dihydroxy-trans-cinnamate. The second way by which the 2,3 dihydroxy-trans-cinnamate is acquired is through a 3-hydroxy-trans-cinnamate interacting with a hydrogen ion, a NADH and an oxygen molecule through a 3-(3-hydroxyphenyl)propionate 2-hydroxylase resulting in the release of a NAD molecule, a water molecule and a 2,3-dihydroxy-trans-cinnamate. The compound 2,3 dihydroxy-trans-cinnamate then interacts with an oxygen molecule through a 2,3-dihydroxyphenylpropionate 1,2-dioxygenase resulting in a hydrogen ion and a 2-hydroxy-6-oxonona-2,4,7-triene-1,9-dioate. The latter compound then interacts with a water molecule through a 2-hydroxy-6-oxononatrienedioate hydrolase resulting in a release of a hydrogen ion, a fumarate molecule and (2Z)-2-hydroxypenta-2,4-dienoate. The latter compound reacts spontaneously to isomerize into a 2-oxopent-4-enoate. This compound is then hydrated through a 2-oxopent-4-enoate hydratase resulting in a 4-hydroxy-2-oxopentanoate. This compound then interacts with a 4-hydroxy-2-ketovalerate aldolase resulting in the release of a pyruvate, and an acetaldehyde. The acetaldehyde then interacts with a coenzyme A and a NAD molecule through a acetaldehyde dehydrogenase resulting in a hydrogen ion, a NADH and an acetyl-coa which can be incorporated into the TCA cycle